One subsystem of ViNE_precursor (diCenzo-GC/ViNE_Reconstruction), a genome-scale metabolic model of an organism or community that the file does not name: 7 reactions.

1. RXN-6622
   Leave_WATER + Leave_CYS-GLY => Leave_CYS + Leave_GLY  (C)

2. RXN-6622
   Root_WATER + Root_CYS-GLY => Root_GLY + Root_CYS  (C)

3. RXN-6622
   NoduleI_WATER + NoduleI_CYS-GLY => NoduleI_GLY + NoduleI_CYS  (C)

4. RXN-6622
   NoduleIId_WATER + NoduleIId_CYS-GLY => NoduleIId_GLY + NoduleIId_CYS  (C)

5. RXN-6622
   NoduleIIp_WATER + NoduleIIp_CYS-GLY => NoduleIIp_GLY + NoduleIIp_CYS  (C)

6. RXN-6622
   NoduleIZ_WATER + NoduleIZ_CYS-GLY => NoduleIZ_GLY + NoduleIZ_CYS  (C)

7. RXN-6622
   NoduleIII_WATER + NoduleIII_CYS-GLY => NoduleIII_GLY + NoduleIII_CYS  (C)

Subsystem: γ-glutamyl cycle